EMBL GEMs Escherichia coli O157 H7 str Sakai Sakai substr RIMD 0509952: Histidine metabolism
Organism: Escherichia coli O157 H7 str Sakai Sakai substr RIMD 0509952
11 reactions and 10 genes.
The model file names no subsystems; reactions are grouped by the subsystem or pathway that their identifiers have in BiGG, VMH, KEGG or MetaCyc, so a group may be only a fragment of its pathway.

1. Allantoate amidinohydrolase  reversible, EC 3.5.3.4
   Allantoate + H2O <=> (-)-Ureidoglycolate + Urea  (cytosol)
   Genes: NP_308605.1

2. Phosphoribosylpyrophosphate synthetase, EC 2.7.6.1
   ATP + Alpha-D-Ribose 5-phosphate <=> AMP + H+ + 5-Phospho-alpha-D-ribose 1-diphosphate  (cytosol)
   Genes: NP_309739.1

3. ATP phosphoribosyltransferase, EC 2.4.2.17
   ATP + 5-Phospho-alpha-D-ribose 1-diphosphate => Diphosphate + 1-(5-Phosphoribosyl)-ATP  (cytosol)
   Genes: NP_310847.1

4. Phosphoribosyl-ATP pyrophosphatase, EC 3.6.1.31
   H2O + 1-(5-Phosphoribosyl)-ATP => H+ + Diphosphate + 1-(5-Phosphoribosyl)-AMP  (cytosol)
   Genes: NP_310854.1

5. Phosphoribosyl-AMP cyclohydrolase, EC 3.5.4.19
   H2O + 1-(5-Phosphoribosyl)-AMP => 1-(5-Phosphoribosyl)-5-[(5-phosphoribosylamino)methylideneamino]imidazole-4-carboxamide  (cytosol)
   Genes: NP_310854.1

6. 1-(5-phosphoribosyl)-5-[(5-phosphoribosylamino)methylideneamino)imidazole-4-carboxamide isomerase, EC 5.3.1.16
   1-(5-Phosphoribosyl)-5-[(5-phosphoribosylamino)methylideneamino]imidazole-4-carboxamide <=> 5-[(5-phospho-1-deoxyribulos-1-ylamino)methylideneamino]-1-(5-phosphoribosyl)imidazole-4-carboxamide  (cytosol)
   Genes: NP_310852.2

7. Imidazole-glycerol-3-phosphate synthase, EC 4.1.3.-
   L-Glutamine + 5-[(5-phospho-1-deoxyribulos-1-ylamino)methylideneamino]-1-(5-phosphoribosyl)imidazole-4-carboxamide => 5-Amino-1-(5-Phospho-D-ribosyl)imidazole-4-carboxamide + D-erythro-1-(Imidazol-4-yl)glycerol 3-phosphate + L-Glutamate + H+  (cytosol)
   Genes: NP_310851.1 and NP_310853.1

8. Imidazoleglycerol-phosphate dehydratase, EC 4.2.1.19
   D-erythro-1-(Imidazol-4-yl)glycerol 3-phosphate => H2O + 3-(Imidazol-4-yl)-2-oxopropyl phosphate  (cytosol)
   Genes: NP_310850.2

9. Histidinol-phosphate transaminase, EC 2.6.1.9
   L-Glutamate + 3-(Imidazol-4-yl)-2-oxopropyl phosphate => 2-Oxoglutarate + L-Histidinol phosphate  (cytosol)
   Genes: NP_310849.1

10. Histidinol-phosphatase, EC 3.1.3.15
   H2O + L-Histidinol phosphate => L-Histidinol + Phosphate  (cytosol)
   Genes: NP_310850.2

11. Histidinol dehydrogenase, EC 1.1.1.23
   H2O + L-Histidinol + 2 NAD+ => 3 H+ + L-Histidine + 2 NADH  (cytosol)
   Genes: NP_310848.1